A KEGG organism pathway
Organism: Numida meleagris (helmeted guineafowl) (Eukaryotes > Animals > Birds > Galliformes)
Derived from the reference map by orthology, which does not show that the pathway is active here.

Reaction sequence 1:
1. alpha-D-Glucose => alpha-D-Glucose 6-phosphate. ATP + alpha-D-Glucose <=> ADP + alpha-D-Glucose 6-phosphate (R01786, EC 2.7.1.1, 2.7.1.2). Catalysed by hexokinase: HK2 (110387156), 110399272, 110399274, 110405141; glucokinase: GCK (110387119). Alternatively: alpha-D-Glucose + ADP <=> alpha-D-Glucose 6-phosphate + AMP (R09085, EC 2.7.1.147). Catalysed by ADP-dependent glucokinase: ADPGK (110403602).
2. alpha-D-Glucose 6-phosphate <=> D-Fructose 6-phosphate (R13199, EC 5.3.1.9). Catalysed by glucose-6-phosphate isomerase: GPI (110404446).
3. D-Fructose 6-phosphate => D-Fructose 1,6-bisphosphate. ATP + D-Fructose 6-phosphate <=> ADP + D-Fructose 1,6-bisphosphate (R00756, EC 2.7.1.11). Catalysed by 6-phosphofructokinase 1: PFKM (110390893), PFKP (110393168), PFKL (110398900).
4. D-Fructose 1,6-bisphosphate <=> Glycerone phosphate + D-Glyceraldehyde 3-phosphate (R01068, EC 4.1.2.13). Catalysed by fructose-bisphosphate aldolase, class I: ALDOB (110389653), ALDOC (110407686).
5. Glycerone phosphate <=> D-Glyceraldehyde 3-phosphate. D-Glyceraldehyde 3-phosphate <=> Glycerone phosphate (R01015, EC 5.3.1.1). Catalysed by triosephosphate isomerase (TIM): TPI1 (110398360).
6. D-Glyceraldehyde 3-phosphate <=> 3-Phospho-D-glyceroyl phosphate. D-Glyceraldehyde 3-phosphate + Orthophosphate + NAD+ <=> 3-Phospho-D-glyceroyl phosphate + NADH + H+ (R01061, EC 1.2.1.12). Catalysed by glyceraldehyde 3-phosphate dehydrogenase (phosphorylating): GAPDH (110398687).
7. 3-Phospho-D-glyceroyl phosphate <=> 3-Phospho-D-glycerate. ATP + 3-Phospho-D-glycerate <=> ADP + 3-Phospho-D-glyceroyl phosphate (R01512, EC 2.7.2.3). Catalysed by phosphoglycerate kinase: PGK1 (110402983).
8. 3-Phospho-D-glycerate <=> 2-Phospho-D-glycerate. 2-Phospho-D-glycerate <=> 3-Phospho-D-glycerate (R01518, EC 5.4.2.11). Catalysed by 2,3-bisphosphoglycerate-dependent phosphoglycerate mutase: PGAM1 (110400347).
9. 2-Phospho-D-glycerate <=> Phosphoenolpyruvate. 2-Phospho-D-glycerate <=> Phosphoenolpyruvate + H2O (R00658, EC 4.2.1.11). Catalysed by enolase 1/2/3: ENO2 (110398338), ENO1 (110408555); enolase 4: ENO4 (110399498).
10. Phosphoenolpyruvate => Pyruvate. ATP + Pyruvate <=> ADP + Phosphoenolpyruvate (R00200, EC 2.7.1.40). Catalysed by pyruvate kinase: PKM (110403600).

Reaction sequence 2:
1. beta-D-Glucose 6-phosphate => D-Glucono-1,5-lactone 6-phosphate. beta-D-Glucose 6-phosphate + NADP+ <=> D-Glucono-1,5-lactone 6-phosphate + NADPH + H+ (R02736, EC 1.1.1.363, 1.1.1.49). Catalysed by hexose-6-phosphate dehydrogenase: H6PD (110408549).
2. D-Glucono-1,5-lactone 6-phosphate => 6-Phospho-D-gluconate. D-Glucono-1,5-lactone 6-phosphate + H2O <=> 6-Phospho-D-gluconate (R02035, EC 3.1.1.31). Catalysed by 6-phosphogluconolactonase: PGLS (110391057); hexose-6-phosphate dehydrogenase: H6PD.
3. 6-Phospho-D-gluconate => D-Ribulose 5-phosphate. 6-Phospho-D-gluconate + NADP+ <=> D-Ribulose 5-phosphate + CO2 + NADPH + H+ (R01528, EC 1.1.1.44). Catalysed by 6-phosphogluconate dehydrogenase: PGD (110386969). Alternatively: 6-Phospho-D-gluconate + NAD+ <=> D-Ribulose 5-phosphate + CO2 + NADH + H+ (R10221, EC 1.1.1.343). Catalysed by 6-phosphogluconate dehydrogenase: PGD.
4. D-Ribulose 5-phosphate <=> D-Xylulose 5-phosphate (R01529, EC 5.1.3.1). Catalysed by ribulose-phosphate 3-epimerase: RPE (110399226).
5. From the product of step 3: D-Ribulose 5-phosphate <=> D-Ribose 5-phosphate. D-Ribose 5-phosphate <=> D-Ribulose 5-phosphate (R01056, EC 5.3.1.6). Catalysed by ribose 5-phosphate isomerase A: RPIA (110397615).
6. D-Ribose 5-phosphate + D-Xylulose 5-phosphate <=> Sedoheptulose 7-phosphate + D-Glyceraldehyde 3-phosphate. Sedoheptulose 7-phosphate + D-Glyceraldehyde 3-phosphate <=> D-Ribose 5-phosphate + D-Xylulose 5-phosphate (R01641, EC 2.2.1.1). Catalysed by transketolase: TKT (110404685).
7. Sedoheptulose 7-phosphate + D-Glyceraldehyde 3-phosphate <=> D-Erythrose 4-phosphate + D-Fructose 6-phosphate (R08575, EC 2.2.1.2). Catalysed by transaldolase: TALDO1 (110401920).
8. D-Erythrose 4-phosphate + D-Xylulose 5-phosphate <=> D-Fructose 6-phosphate + D-Glyceraldehyde 3-phosphate. D-Fructose 6-phosphate + D-Glyceraldehyde 3-phosphate <=> D-Erythrose 4-phosphate + D-Xylulose 5-phosphate (R01067, EC 2.2.1.1). Catalysed by transketolase: TKT.
9. D-Fructose 6-phosphate <=> alpha-D-Glucose 6-phosphate. Reaction R13199 (GPI), as in step 2 of reaction sequence 1.
10. alpha-D-Glucose 6-phosphate <=> beta-D-Glucose 6-phosphate (R02739, EC 5.3.1.9). Catalysed by glucose-6-phosphate isomerase: GPI.

Reaction sequence 3:
1. 2-Oxoglutarate + Enzyme N6-(lipoyl)lysine => [Dihydrolipoyllysine-residue succinyltransferase] S-succinyldihydrolipoyllysine. 2-Oxoglutarate + Thiamin diphosphate <=> 3-Carboxy-1-hydroxypropyl-ThPP + CO2 (R00621, EC 1.2.4.2). Catalysed by 2-oxoglutarate dehydrogenase E1 component: OGDH (110387107), OGDHL (110400201). Then: 3-Carboxy-1-hydroxypropyl-ThPP + Enzyme N6-(lipoyl)lysine <=> [Dihydrolipoyllysine-residue succinyltransferase] S-succinyldihydrolipoyllysine + Thiamin diphosphate (R03316, EC 1.2.4.2). Catalysed by 2-oxoglutarate dehydrogenase E1 component: OGDH, OGDHL. Alternatively: 2-Oxoglutarate + Enzyme N6-(lipoyl)lysine <=> [Dihydrolipoyllysine-residue succinyltransferase] S-succinyldihydrolipoyllysine + CO2 (R01700, EC 1.2.4.2). Catalysed by 2-oxoglutarate dehydrogenase E1 component: OGDH, OGDHL.
2. [Dihydrolipoyllysine-residue succinyltransferase] S-succinyldihydrolipoyllysine => Succinyl-CoA + Enzyme N6-(dihydrolipoyl)lysine. Succinyl-CoA + Enzyme N6-(dihydrolipoyl)lysine <=> CoA + [Dihydrolipoyllysine-residue succinyltransferase] S-succinyldihydrolipoyllysine (R02570, EC 2.3.1.61). Catalysed by 2-oxoglutarate dehydrogenase E2 component (dihydrolipoamide succinyltransferase): DLST (110401230).
3. Enzyme N6-(dihydrolipoyl)lysine => Enzyme N6-(lipoyl)lysine. Enzyme N6-(dihydrolipoyl)lysine + NAD+ <=> Enzyme N6-(lipoyl)lysine + NADH + H+ (R07618, EC 1.8.1.4). Catalysed by dihydrolipoyl dehydrogenase: DLD (110392389).
4. Succinyl-CoA <=> Succinate. GTP + Succinate + CoA <=> GDP + Orthophosphate + Succinyl-CoA (R00432, EC 6.2.1.4). Catalysed by succinyl-CoA synthetase alpha subunit: SUCLG1 (110397614); succinyl-CoA synthetase beta subunit: SUCLA2 (110387697), SUCLG2 (110404748). Alternatively: ITP + Succinate + CoA <=> IDP + Orthophosphate + Succinyl-CoA (R00727, EC 6.2.1.4). Catalysed by succinyl-CoA synthetase alpha subunit: SUCLG1; succinyl-CoA synthetase beta subunit: SUCLA2, SUCLG2.
5. Succinate <=> Fumarate. Quinone + Succinate <=> Hydroquinone + Fumarate (R02164, EC 1.3.5.1). Catalysed by succinate dehydrogenase (ubiquinone) flavoprotein subunit: SDHA (110393340); succinate dehydrogenase (ubiquinone) iron-sulfur subunit: SDHB (110408731); succinate dehydrogenase (ubiquinone) cytochrome b560 subunit: SDHC (110387858); succinate dehydrogenase (ubiquinone) membrane anchor subunit: SDHD (110387566).
6. Fumarate <=> (S)-Malate. (S)-Malate <=> Fumarate + H2O (R01082, EC 4.2.1.2). Catalysed by fumarate hydratase, class II: FH (110393341).
7. (S)-Malate <=> Oxaloacetate. (S)-Malate + NAD+ <=> Oxaloacetate + NADH + H+ (R00342, EC 1.1.1.37). Catalysed by malate dehydrogenase: MDH1 (110395788); malate dehydrogenase: MDH2 (110407568).

Reaction sequence 4:
1. Glycine + Lipoylprotein <=> [Protein]-S8-aminomethyldihydrolipoyllysine + CO2 (R03425, EC 1.4.4.2). Catalysed by glycine cleavage system P protein (glycine dehydrogenase): GLDC (110390081).
2. [Protein]-S8-aminomethyldihydrolipoyllysine + Tetrahydrofolate <=> Dihydrolipoylprotein + 5,10-Methylenetetrahydrofolate + Ammonia (R04125, EC 2.1.2.10). Catalysed by glycine cleavage system T protein (aminomethyltransferase): AMT (110405052).
3. Dihydrolipoylprotein => Lipoylprotein. Dihydrolipoylprotein + NAD+ <=> Lipoylprotein + NADH + H+ (R03815, EC 1.8.1.4). Catalysed by dihydrolipoyl dehydrogenase: DLD.
4. From the substrate of step 2: Glycine + Tetrahydrofolate => Ammonia + 5,10-Methylenetetrahydrofolate. Glycine + Tetrahydrofolate + NAD+ <=> 5,10-Methylenetetrahydrofolate + Ammonia + CO2 + NADH + H+ (R01221, EC 1.4.1.27). Catalysed by glycine cleavage system P protein (glycine dehydrogenase): GLDC; dihydrolipoyl dehydrogenase: DLD; glycine cleavage system T protein (aminomethyltransferase): AMT; glycine cleavage system H protein: GCSH (110404564).

Reaction sequence 5:
1. 3-Phospho-D-glycerate => 3-Phosphonooxypyruvate. 3-Phospho-D-glycerate + NAD+ <=> 3-Phosphonooxypyruvate + NADH + H+ (R01513, EC 1.1.1.95). Catalysed by D-3-phosphoglycerate dehydrogenase / 2-oxoglutarate reductase: PHGDH (110402207).
2. 3-Phosphonooxypyruvate => O-Phospho-L-serine. O-Phospho-L-serine + 2-Oxoglutarate <=> 3-Phosphonooxypyruvate + L-Glutamate (R04173, EC 2.6.1.52). Catalysed by phosphoserine aminotransferase: PSAT1 (110390083).
3. O-Phospho-L-serine => L-Serine. O-Phospho-L-serine + H2O <=> L-Serine + Orthophosphate (R00582, EC 3.1.3.3). Catalysed by phosphoserine phosphatase: PSPH (110407842).

Reaction sequence 6:
1. Propanoyl-CoA => (S)-Methylmalonyl-CoA. ATP + Propanoyl-CoA + HCO3- <=> ADP + Orthophosphate + (S)-Methylmalonyl-CoA (R01859, EC 6.4.1.3). Catalysed by propionyl-CoA carboxylase alpha subunit: PCCA (110407850); propionyl-CoA carboxylase beta subunit: PCCB (110397767).
2. (S)-Methylmalonyl-CoA => (R)-Methylmalonyl-CoA. (R)-Methylmalonyl-CoA <=> (S)-Methylmalonyl-CoA (R02765, EC 5.1.99.1). Catalysed by methylmalonyl-CoA/ethylmalonyl-CoA epimerase: MCEE (110403859).
3. (R)-Methylmalonyl-CoA <=> Succinyl-CoA (R00833, EC 5.4.99.2). Catalysed by methylmalonyl-CoA mutase: MMUT (110395255).

Reaction sequence 7 (genes listed for only part of it):
1. CO2 + D-Ribulose 1,5-bisphosphate => 3-Phospho-D-glycerate. Reaction R00024. No gene is listed for this step.
2. 3-Phospho-D-glycerate <=> 3-Phospho-D-glyceroyl phosphate. Reaction R01512 (PGK1), as in step 7 of reaction sequence 1.
3. 3-Phospho-D-glyceroyl phosphate <=> D-Glyceraldehyde 3-phosphate. Reaction R01061 (GAPDH), as in step 6 of reaction sequence 1.
4. D-Glyceraldehyde 3-phosphate <=> Glycerone phosphate. Reaction R01015 (TPI1), as in step 5 of reaction sequence 1.
5. D-Glyceraldehyde 3-phosphate + Glycerone phosphate <=> D-Fructose 1,6-bisphosphate. Reaction R01068 (ALDOB, ALDOC), as in step 4 of reaction sequence 1.
6. D-Fructose 1,6-bisphosphate => D-Fructose 6-phosphate. D-Fructose 1,6-bisphosphate + H2O <=> D-Fructose 6-phosphate + Orthophosphate (R00762, EC 3.1.3.11). Catalysed by fructose-1,6-bisphosphatase I: 110390078, 110390208.
7. D-Fructose 6-phosphate + D-Glyceraldehyde 3-phosphate <=> D-Erythrose 4-phosphate + D-Xylulose 5-phosphate. Reaction R01067 (TKT), as in step 8 of reaction sequence 2.
8. D-Erythrose 4-phosphate + Glycerone phosphate => Sedoheptulose 1,7-bisphosphate. Sedoheptulose 1,7-bisphosphate <=> Glycerone phosphate + D-Erythrose 4-phosphate (R01829, EC 4.1.2.13). Catalysed by fructose-bisphosphate aldolase, class I: ALDOB, ALDOC.
9. From the product of step 7: D-Erythrose 4-phosphate + D-Fructose 6-phosphate <=> Sedoheptulose 7-phosphate + D-Glyceraldehyde 3-phosphate. Reaction R08575 (TALDO1), as in step 7 of reaction sequence 2.
10. From the product of step 8: Sedoheptulose 1,7-bisphosphate => Sedoheptulose 7-phosphate. Reaction R01845. No gene is listed for this step.
11. Sedoheptulose 7-phosphate + D-Glyceraldehyde 3-phosphate <=> D-Ribose 5-phosphate + D-Xylulose 5-phosphate. Reaction R01641 (TKT), as in step 6 of reaction sequence 2.
12. D-Ribose 5-phosphate <=> D-Ribulose 5-phosphate. Reaction R01056 (RPIA), as in step 5 of reaction sequence 2.
13. From the product of step 11: D-Xylulose 5-phosphate <=> D-Ribulose 5-phosphate. Reaction R01529 (RPE), as in step 4 of reaction sequence 2.
14. D-Ribulose 5-phosphate => D-Ribulose 1,5-bisphosphate. Reaction R01523. No gene is listed for this step.

Reaction sequence 8 (genes listed for only part of it):
1. Acetyl-CoA + Oxaloacetate <=> Citrate. Reaction R00351. No gene is listed for this step.
2. Citrate => Isocitrate. Citrate <=> cis-Aconitate + H2O (R01325, EC 4.2.1.3). Catalysed by aconitate hydratase: ACO1 (110389848), ACO2 (110392150). Then: Isocitrate <=> cis-Aconitate + H2O (R01900, EC 4.2.1.3). Catalysed by aconitate hydratase: ACO1, ACO2. Alternatively: Citrate <=> Isocitrate (R01324, EC 4.2.1.3). Catalysed by aconitate hydratase: ACO1, ACO2.
3. Isocitrate => 2-Oxoglutarate. Isocitrate + NADP+ <=> Oxalosuccinate + NADPH + H+ (R01899, EC 1.1.1.42). Catalysed by isocitrate dehydrogenase: IDH1 (110399624), IDH2 (110403912). Then: Oxalosuccinate <=> 2-Oxoglutarate + CO2 (R00268, EC 1.1.1.42). Catalysed by isocitrate dehydrogenase: IDH1, IDH2. Alternatively: Isocitrate + NADP+ <=> 2-Oxoglutarate + CO2 + NADPH + H+ (R00267, EC 1.1.1.42). Catalysed by isocitrate dehydrogenase: IDH1, IDH2. Alternatively: Isocitrate + NAD+ <=> 2-Oxoglutarate + CO2 + NADH + H+ (R00709, EC 1.1.1.41). Catalysed by isocitrate dehydrogenase (NAD+): IDH3B (110390967), IDH3A (110403499).
4. 2-Oxoglutarate + Enzyme N6-(lipoyl)lysine => [Dihydrolipoyllysine-residue succinyltransferase] S-succinyldihydrolipoyllysine. Reaction R00621 (OGDH, OGDHL), as in step 1 of reaction sequence 3. Then: Reaction R03316 (OGDH, OGDHL), as in step 1 of reaction sequence 3. Alternatively: Reaction R01700 (OGDH, OGDHL), as in step 1 of reaction sequence 3.
5. [Dihydrolipoyllysine-residue succinyltransferase] S-succinyldihydrolipoyllysine => Succinyl-CoA + Enzyme N6-(dihydrolipoyl)lysine. Reaction R02570 (DLST), as in step 2 of reaction sequence 3.
6. Enzyme N6-(dihydrolipoyl)lysine => Enzyme N6-(lipoyl)lysine. Reaction R07618 (DLD), as in step 3 of reaction sequence 3.
7. Succinyl-CoA <=> Succinate. Reaction R00432 (SUCLG1, SUCLA2, SUCLG2), as in step 4 of reaction sequence 3. Alternatively: Reaction R00727 (SUCLG1, SUCLA2, SUCLG2), as in step 4 of reaction sequence 3.
8. Succinate <=> Fumarate. Reaction R02164 (SDHA, SDHB, SDHC, SDHD), as in step 5 of reaction sequence 3.
9. Fumarate <=> (S)-Malate. Reaction R01082 (FH), as in step 6 of reaction sequence 3.
10. (S)-Malate <=> Oxaloacetate. Reaction R00342 (MDH1, MDH2), as in step 7 of reaction sequence 3.

Reaction sequence 9 (genes listed for only part of it):
1. D-Ribulose 1,5-bisphosphate => 2-Phosphoglycolate + 3-Phospho-D-glycerate. Reaction R03140. No gene is listed for this step.
2. 2-Phosphoglycolate => Glycolate. 2-Phosphoglycolate + H2O <=> Glycolate + Orthophosphate (R01334, EC 3.1.3.18). Catalysed by phosphoglycolate phosphatase: PGP (110405630).
3. Glycolate + Oxygen <=> Glyoxylate + Hydrogen peroxide (R00475, EC 1.1.3.15). Catalysed by (S)-2-hydroxy-acid oxidase: HAO1 (110396665), HAO2 (110398865).
4. Hydrogen peroxide => Oxygen. 2 Hydrogen peroxide <=> Oxygen + 2 H2O (R00009, EC 1.11.1.6). Catalysed by catalase: CAT (110401387).
5. From the product of step 3: Glyoxylate + L-Glutamate => 2-Oxoglutarate + Glycine. Glycine + 2-Oxoglutarate <=> Glyoxylate + L-Glutamate (R00372, EC 2.6.1.44). Catalysed by alanine-glyoxylate transaminase / (R)-3-amino-2-methylpropionate-pyruvate transaminase: AGXT2 (110389481); alanine-glyoxylate transaminase / serine-glyoxylate transaminase / serine-pyruvate transaminase: AGXT (110398945).
- Alternative to step 5: Glyoxylate => Glycine. L-Alanine + Glyoxylate <=> Pyruvate + Glycine (R00369, EC 2.6.1.44). Catalysed by alanine-glyoxylate transaminase / (R)-3-amino-2-methylpropionate-pyruvate transaminase: AGXT2; alanine-glyoxylate transaminase / serine-glyoxylate transaminase / serine-pyruvate transaminase: AGXT.
6. Glycine => L-Serine. 5,10-Methylenetetrahydrofolate + Glycine + H2O <=> Tetrahydrofolate + L-Serine (R00945, EC 2.1.2.1). Catalysed by glycine hydroxymethyltransferase: 110391791, SHMT1 (110405616).
7. L-Serine + Glyoxylate <=> Hydroxypyruvate + Glycine (R00588, EC 2.6.1.45). Catalysed by alanine-glyoxylate transaminase / serine-glyoxylate transaminase / serine-pyruvate transaminase: AGXT.
8. Hydroxypyruvate => D-Glycerate. Reaction R01388 or R01392. No gene is listed for this step.
9. D-Glycerate => 3-Phospho-D-glycerate. Reaction R01514. No gene is listed for this step.
10. From the product of step 7: Glycine => Ammonia. Reaction R01221 (GLDC, DLD, AMT, GCSH), as in step 4 of reaction sequence 4.

Reaction sequence 10 (genes listed for only part of it):
1. Propanoyl-CoA => Propenoyl-CoA. Electron-transferring flavoprotein + Propanoyl-CoA <=> Reduced electron-transferring flavoprotein + Propenoyl-CoA (R04432, EC 1.3.8.1). Catalysed by butyryl-CoA dehydrogenase: ACADS (110406474). Alternatively: Propanoyl-CoA + Oxygen <=> Propenoyl-CoA + Hydrogen peroxide (R12356, EC 1.3.3.6). Catalysed by acyl-CoA oxidase: ACOX3 (110398066), ACOX1 (110407463).
2. Propenoyl-CoA => 3-Hydroxypropionyl-CoA. 3-Hydroxypropionyl-CoA <=> Propenoyl-CoA + H2O (R03045, EC 4.2.1.17). Catalysed by enoyl-CoA hydratase: ECHS1 (110390486).
3. 3-Hydroxypropionyl-CoA => 3-Hydroxypropanoate. 3-Hydroxypropanoate + CoA <=> 3-Hydroxypropionyl-CoA + H2O (R03158, EC 3.1.2.4). Catalysed by 3-hydroxyisobutyryl-CoA hydrolase: HIBCH (110400495).
4. 3-Hydroxypropanoate => 3-Oxopropanoate. Reaction R01608. No gene is listed for this step.
5. 3-Oxopropanoate => Acetyl-CoA. 3-Oxopropanoate + CoA + NAD+ <=> Acetyl-CoA + CO2 + NADH + H+ (R00705, EC 1.2.1.18, 1.2.1.27). Catalysed by malonate-semialdehyde dehydrogenase (acetylating) / methylmalonate-semialdehyde dehydrogenase: ALDH6A1 (110400923). Alternatively: 3-Oxopropanoate + CoA + NADP+ <=> Acetyl-CoA + CO2 + NADPH + H+ (R00706, EC 1.2.1.18). Catalysed by malonate-semialdehyde dehydrogenase (acetylating) / methylmalonate-semialdehyde dehydrogenase: ALDH6A1.

Further reactions:
- Crotonoyl-CoA <=> (S)-3-Hydroxybutanoyl-CoA. (S)-3-Hydroxybutanoyl-CoA <=> Crotonoyl-CoA + H2O (R03026, EC 4.2.1.17). Catalysed by enoyl-CoA hydratase: ECHS1.
- Acetoacetyl-CoA <=> Acetyl-CoA. 2 Acetyl-CoA <=> CoA + Acetoacetyl-CoA (R00238, EC 2.3.1.9). Catalysed by acetyl-CoA C-acetyltransferase: ACAT1 (110389611), ACAT2 (110395868).
- (2S)-Ethylmalonyl-CoA <=> (2R)-Ethylmalonyl-CoA (R09979, EC 5.1.99.1). Catalysed by methylmalonyl-CoA/ethylmalonyl-CoA epimerase: MCEE.
- Pyruvate => Oxaloacetate. ATP + Pyruvate + HCO3- <=> ADP + Orthophosphate + Oxaloacetate (R00344, EC 6.4.1.1). Catalysed by pyruvate carboxylase: PC (110391363).
- D-Glycerate => 2-Phospho-D-glycerate. D-Glycerate + ATP <=> 2-Phospho-D-glycerate + ADP (R08572, EC 2.7.1.165). Catalysed by glycerate 2-kinase: GLYCTK (110404649).
- Oxaloacetate <=> L-Aspartate. L-Aspartate + 2-Oxoglutarate <=> Oxaloacetate + L-Glutamate (R00355, EC 2.6.1.1). Catalysed by aspartate aminotransferase, cytoplasmic: GOT1 (110400149); aspartate aminotransferase, mitochondrial: GOT2 (110404444).
- Pyruvate <=> L-Alanine. L-Alanine + 2-Oxoglutarate <=> Pyruvate + L-Glutamate (R00258, EC 2.6.1.2). Catalysed by alanine transaminase: GPT2 (110404243).
- Acetate => Acetyl-CoA. ATP + Acetate + CoA <=> AMP + Diphosphate + Acetyl-CoA (R00235, EC 6.2.1.1). Catalysed by acetyl-CoA synthetase: ACSS1 (110395628), 110401380, ACSS2 (110408177).
- Glycerone => Glycerone phosphate. ATP + Glycerone <=> ADP + Glycerone phosphate (R01011, EC 2.7.1.29). Catalysed by triose/dihydroxyacetone kinase / FAD-AMP lyase (cyclizing): TKFC (110400834).
- (S)-Malate <=> Pyruvate + CO2. (S)-Malate + NADP+ <=> Pyruvate + CO2 + NADPH + H+ (R00216, EC 1.1.1.40). Catalysed by malate dehydrogenase (oxaloacetate-decarboxylating)(NADP+): ME3 (110390833), ME1 (110396179).
- D-Ribose 5-phosphate <=> 5-Phospho-alpha-D-ribose 1-diphosphate. ATP + D-Ribose 5-phosphate <=> AMP + 5-Phospho-alpha-D-ribose 1-diphosphate (R01049, EC 2.7.6.1). Catalysed by ribose-phosphate pyrophosphokinase: PRPS1 (110403246), PRPS2 (110405312).
- 2-Oxoglutarate <=> L-Glutamate. L-Glutamate + NADP+ + H2O <=> 2-Oxoglutarate + Ammonia + NADPH + H+ (R00248, EC 1.4.1.3). Catalysed by glutamate dehydrogenase (NAD(P)+): GLUD1 (110399889).
- Pyruvate => Acetyl-CoA. Pyruvate + CoA + NAD+ <=> Acetyl-CoA + CO2 + NADH + H+ (R00209, EC 1.2.1.104). Catalysed by pyruvate dehydrogenase E1 component subunit alpha: PDHA1 (110404675); pyruvate dehydrogenase E1 component subunit beta: PDHB (110404667); dihydrolipoyl dehydrogenase: DLD; pyruvate dehydrogenase E2 component (dihydrolipoyllysine-residue acetyltransferase): DLAT (110387572).
- Butanoyl-CoA => Crotonoyl-CoA. Butanoyl-CoA + FAD <=> FADH2 + Crotonoyl-CoA (R01175, EC 1.3.3.6, 1.3.8.1). Catalysed by acyl-CoA oxidase: ACOX3, ACOX1; butyryl-CoA dehydrogenase: ACADS.
- 2-Oxoglutarate => Succinyl-CoA. 2-Oxoglutarate + CoA + NAD+ <=> Succinyl-CoA + CO2 + NADH + H+ (R08549, EC 1.2.1.105). Catalysed by 2-oxoglutarate dehydrogenase E1 component: OGDH, OGDHL; dihydrolipoyl dehydrogenase: DLD; 2-oxoglutarate dehydrogenase E2 component (dihydrolipoamide succinyltransferase): DLST.
- alpha-D-Glucose 6-phosphate <=> beta-D-Fructose 6-phosphate (R02740, EC 5.3.1.9). Catalysed by glucose-6-phosphate isomerase: GPI.
- L-Serine => Ammonia + Pyruvate. L-Serine <=> Pyruvate + Ammonia (R00220, EC 4.3.1.17, 4.3.1.19). Catalysed by threonine dehydratase: 110399780; L-serine/L-threonine ammonia-lyase: SDSL (110406536).
- Ammonia => Carbamoyl phosphate. 2 ATP + Ammonia + CO2 + H2O <=> 2 ADP + Orthophosphate + Carbamoyl phosphate (R00149, EC 6.3.4.16). Catalysed by carbamoyl-phosphate synthase (ammonia): CPS1 (110399288).
- D-Gluconic acid => 6-Phospho-D-gluconate. ATP + D-Gluconic acid <=> ADP + 6-Phospho-D-gluconate (R01737, EC 2.7.1.12). Catalysed by gluconokinase: IDNK (110389609).
- Formaldehyde => Formate. S-Formylglutathione + H2O <=> Formate + Glutathione (R00527, EC 3.1.2.12). Catalysed by S-formylglutathione hydrolase: ESD (110387680).
- Formaldehyde => Formate. S-(Hydroxymethyl)glutathione + NAD+ <=> S-Formylglutathione + NADH + H+ (R06983, EC 1.1.1.284). Catalysed by S-(hydroxymethyl)glutathione dehydrogenase / alcohol dehydrogenase: 110397269.
- D-Glucono-1,5-lactone => D-Gluconic acid. D-Glucono-1,5-lactone + H2O <=> D-Gluconic acid (R01519, EC 3.1.1.17). Catalysed by gluconolactonase: 110392824, 110406009.

This pathway is Carbon metabolism - Numida meleagris (helmeted guineafowl).
KEGG pathway nmel01200
Class: Pathway map

Carbon metabolism is the most basic aspect of life. This map presents an overall view of central carbon metabolism, where the number of carbons is shown for each compound denoted by a circle, excluding a cofactor (CoA, CoM, THF, or THMPT) that is replaced by an asterisk. The map contains carbon utilization pathways of glycolysis (map00010), pentose phosphate pathway (map00030), and citrate cycle (map00020), and six known carbon fixation pathways (map00710 and map00720) as well as some pathways of methane metabolism (map00680). The six carbon fixation pathways are: (1) reductive pentose phosphate cycle (Calvin cycle) in plants and cyanobacteria that perform oxygenic photosynthesis, (2) reductive citrate cycle in photosynthetic green sulfur bacteria and some chemolithoautotrophs, (3) 3-hydroxypropionate bi-cycle in photosynthetic green nonsulfur bacteria, two variants of 4-hydroxybutyrate pathways in Crenarchaeota called (4) hydroxypropionate-hydroxybutyrate cycle and (5) dicarboxylate-hydroxybutyrate cycle, and (6) reductive acetyl-CoA pathway in methanogenic bacteria.

Modules complete in this genome:
- Serine biosynthesis, glycerate-3P => serine (M00020)
- Citrate cycle, second carbon oxidation, 2-oxoglutarate => oxaloacetate (M00011)
- Glycolysis, core module involving three-carbon compounds (M00002)
- Pentose phosphate pathway (Pentose phosphate cycle) (M00004)
- PRPP biosynthesis, ribose-5P => PRPP (M00005)
- Pentose phosphate pathway, oxidative phase, glucose-6P => ribulose-5P (M00006)
- Glycolysis (Embden-Meyerhof pathway), glucose => pyruvate (M00001)
- Pentose phosphate pathway, non-oxidative phase, fructose-6P => ribose-5P (M00007)
- Propanoyl-CoA metabolism, propanoyl-CoA => succinyl-CoA (M00741)
- Glycine cleavage system (M00621)
- Pyruvate oxidation, pyruvate => acetyl-CoA (M00307)
